# Two-component system - Rhodopseudomonas sp. P1
KEGG pathway rhoe02020
Organism: Rhodopseudomonas sp. P1 (Prokaryotes > Bacteria > Alphaproteobacteria > Rhodopseudomonas)
The steps and any description are KEGG's general ones. This genome's genes are matched to them by orthology.
Only part of this genome's gene assignments is listed here.
Class: Environmental Information Processing > Signal transduction

Interactions and regulation (reference wiring, genes placed by orthology):
* Key: -> activation, -| inhibition, => induced expression, =| repressed expression, --- binding, -+- dissociation, ..> indirect effect, -/- lost interaction, ... state change.
* Potassium cation -> LRC39_15365 [kdpD]
* LRC39_08130 [cheR] -> LRC39_08390 [aer]/LRC39_17260 [mcp]/LRC39_21745 [mcp] (methylation)

Genes:
* ccoN (LRC39_00100): cytochrome c oxidase cbb3-type subunit I [K00404; EC 7.1.1.9]
* ccoO (LRC39_00095): cytochrome c oxidase cbb3-type subunit II [K00405]
* ccoP (LRC39_00085): cytochrome c oxidase cbb3-type subunit III [K00406]
* petA (LRC39_05440): ubiquinol-cytochrome c reductase iron-sulfur subunit [K00411; EC 7.1.1.8]
* cydB (LRC39_24345): cytochrome bd ubiquinol oxidase subunit II [K00426; EC 7.1.1.7]
* LRC39_08130: protein-glutamate O-methyltransferase CheR [K00575; EC 2.1.1.80]
* LRC39_16395: thiolase domain-containing protein [K00626; EC 2.3.1.9]
* LRC39_03035: [protein-PII] uridylyltransferase [K00990; EC 2.7.7.59]
* pstS (LRC39_19170): phosphate transport system substrate-binding protein [K02040]
* pstS (LRC39_24275): phosphate transport system substrate-binding protein [K02040]
* dnaA (LRC39_00005): chromosomal replication initiator protein [K02313]
* LRC39_04790: Flp family type IVb pilin [K02651]
* LRC39_09510: Flp family type IVb pilin [K02651]
* LRC39_18875: Flp family type IVb pilin [K02651]
* rpoN (LRC39_00265): RNA polymerase sigma-54 factor [K03092]
* LRC39_17260: methyl-accepting chemotaxis protein [K03406]
* LRC39_21745: methyl-accepting chemotaxis protein [K03406]
* LRC39_08110: chemotaxis protein CheW [K03407; EC 2.7.13.3]
* cybH (LRC39_05120): Ni/Fe-hydrogenase 1 B-type cytochrome subunit [K03620]
* LRC39_08390: methyl-accepting chemotaxis protein [K03776]
* LRC39_15365: sensor histidine kinase KdpD [K07646; EC 2.7.13.3]
* phoB (LRC39_24250): two-component system, OmpR family, phosphate regulon response regulator PhoB [K07657]
* ntrC (LRC39_13215): two-component system, NtrC family, nitrogen regulation response regulator GlnG [K07712]
* LRC39_07640: c-type cytochrome [K08738]
* pufM (LRC39_07605): photosynthetic reaction center M subunit [K08929]
* LRC39_09350: PAS domain-containing sensor histidine kinase [K11357; EC 2.7.13.3]
* dctP (LRC39_12945): TRAP transporter substrate-binding protein DctP [K11688]
* LRC39_19860: ATP-binding protein [K13587; EC 2.7.13.3]
